One subsystem of 1263835.4 (emmamglass/PATHGENN), a genome-scale metabolic model of Mycoplasmoides pneumoniae MAC: 6 reactions and 3 genes.
The model file names no subsystems; reactions are grouped by the subsystem or pathway that their identifiers have in BiGG, VMH, KEGG or MetaCyc, so a group may be only a fragment of its pathway.
The model names genes by KEGG entries, such as mpn:MPN257. These are probably homologs, not this organism's own genes.

1. 4-epimerase, EC 5.1.3.2
   UDP-glucose <-> UDP-galactose  (cytosol)
   Genes: mpn:MPN257

2. UDP-D-galactopyranose furanomutase, EC 5.4.99.9
   UDP-galactose <-> UDP-D-galacto-1,4-furanose  (cytosol)
   Genes: mpm:MPNA2780

3. CTP:D-Tagatose 6-phosphate 1-phosphotransferase, EC 2.7.1.11
   CTP + D-Tagatose 6-phosphate <-> D-Tagatose 1,6-biphosphate + H+ + CDP  (cytosol)
   Genes: mpn:MPN302

4. ITP:D-Tagatose 6-phosphate 1-phosphotransferase, EC 2.7.1.11
   ITP + D-Tagatose 6-phosphate <-> H+ + IDP + D-Tagatose 1,6-biphosphate  (cytosol)
   Genes: mpn:MPN302

5. UTP:D-Tagatose 6-phosphate 1-phosphotransferase, EC 2.7.1.11
   UTP + D-Tagatose 6-phosphate <-> UDP + H+ + D-Tagatose 1,6-biphosphate  (cytosol)
   Genes: mpn:MPN302

6. ATP:D-tagatose-6-phosphate 1-phosphotransferase, EC 2.7.1.11, 2.7.1.144, 2.7.1.56
   ATP + D-Tagatose 6-phosphate <-> ADP + H+ + D-Tagatose 1,6-biphosphate  (cytosol)
   Genes: mpn:MPN302

Genes: mpn:MPN257, mpm:MPNA2780, mpn:MPN302

Subsystem: Galactose metabolism